Gordonibacter_pamelaeae_7_10_1_bT_DSM_19378 (opencobra/cobratoolbox): Vitamin B6 metabolism
Organism: Gordonibacter pamelaeae
8 reactions and 6 genes.

1. 4-hydroxythreonine-4-phosphate dehydrogenase
   H+ + 2-Amino-3-oxo-4-phosphonooxybutyrate -> CO2 + 3-Amino-2-oxopropyl phosphate  (cytosol)

2. Erythrose 4-phosphate dehydrogenase, EC 1.2.1.72
   H2O + NAD+ + D-Erythrose 4-phosphate <-> 2 H+ + NADH + 4-Phospho-D-erythronate  (cytosol)
   Genes: 657308.3.peg.86

3. Pyridoxine biosynthesis glutamine amidotransferase
   L-glutamine + Glyceraldehyde 3-phosphate + D-ribulose 5-phosphate(2-) -> H+ + 3 H2O + L-glutamate(1-) + phosphate + Pyridoxal 5'-phosphate  (cytosol)
   Genes: 657308.3.peg.2615 and 657308.3.peg.2616

4. O-Phospho-4-hydroxy-L-threonine:2-oxoglutarate aminotransferase, EC 2.6.1.52
   L-glutamate(1-) + 2-Oxo-3-hydroxy-4-phosphobutanoate <-> 2-Oxoglutarate + O-Phospho-4-hydroxy-L-threonine  (cytosol)
   Genes: 657308.3.peg.1982

5. 4-Hydroxy-L-threonine synthase, EC 4.2.3, 4.2.3.1
   H2O + O-Phospho-4-hydroxy-L-threonine -> 4-Hydroxy-L-threonine + phosphate  (cytosol)
   Genes: 657308.3.peg.1086

6. pyridoxamine kinase, EC 2.7.1.35
   ATP + Pyridoxamine -> H+ + ADP + Pyridoxamine 5'-phosphate  (cytosol)
   Genes: 657308.3.peg.771

7. pyridoxal kinase, EC 2.7.1.35
   ATP + Pyridoxal -> H+ + ADP + Pyridoxal 5'-phosphate  (cytosol)
   Genes: 657308.3.peg.771

8. pyridoxine kinase, EC 2.7.1.35
   ATP + Pyridoxine -> H+ + ADP + Pyridoxine 5'-phosphate  (cytosol)
   Genes: 657308.3.peg.771